Biosynthesis of cofactors - Sphingomonas sp. CL5.1 (part 1 of 2)
KEGG pathway spcl01240
Organism: Sphingomonas sp. CL5.1 (Prokaryotes > Bacteria > Alphaproteobacteria > Sphingomonas)
The steps and any description are KEGG's general ones. This genome's genes are matched to them by orthology.
Class: Pathway map

Heme biosynthesis, animals and fungi, glycine => heme (module M00868, complete in this genome):
(1) Glycine => 5-Aminolevulinate. Succinyl-CoA + Glycine <=> 5-Aminolevulinate + CoA + CO2 (R00830, EC 2.3.1.37). Catalysed by 5-aminolevulinate synthase: hemA (F9288_18110).
(2) 5-Aminolevulinate => Porphobilinogen. 2 5-Aminolevulinate <=> Porphobilinogen + 2 H2O (R00036, EC 4.2.1.24). Catalysed by porphobilinogen synthase: hemB (F9288_11720).
(3) Porphobilinogen => Hydroxymethylbilane. 4 Porphobilinogen + H2O <=> Hydroxymethylbilane + 4 Ammonia (R00084, EC 2.5.1.61). Catalysed by hydroxymethylbilane synthase: hemC (F9288_05580).
(4) Hydroxymethylbilane => Uroporphyrinogen III. Hydroxymethylbilane <=> Uroporphyrinogen III + H2O (R03165, EC 4.2.1.75). Catalysed by uroporphyrinogen-III synthase: F9288_05575.
(5) Uroporphyrinogen III => Coproporphyrinogen III. Uroporphyrinogen III <=> Coproporphyrinogen III + 4 CO2 (R03197, EC 4.1.1.37). Catalysed by uroporphyrinogen decarboxylase: F9288_05210.
(6) Coproporphyrinogen III => Protoporphyrinogen IX. Coproporphyrinogen III + Oxygen <=> Protoporphyrinogen IX + 2 CO2 + 2 H2O (R03220, EC 1.3.3.3). Catalysed by coproporphyrinogen III oxidase: hemF (F9288_20885).
(7) Protoporphyrinogen IX => Protoporphyrin. Protoporphyrinogen IX + 3 Oxygen <=> Protoporphyrin + 3 Hydrogen peroxide (R03222, EC 1.3.3.4). Catalysed by protoporphyrinogen/coproporphyrinogen III oxidase: F9288_13495.
(8) Protoporphyrin => Heme. Protoporphyrin + Fe2+ <=> Heme + 2 H+ (R00310, EC 4.98.1.1). Catalysed by protoporphyrin/coproporphyrin ferrochelatase: F9288_02980.

NAD biosynthesis, aspartate => quinolinate => NAD (module M00115, complete in this genome):
(1) L-Aspartate => Iminoaspartate. L-Aspartate + Oxygen <=> Iminoaspartate + Hydrogen peroxide (R00481, EC 1.4.3.16). Catalysed by L-aspartate oxidase: nadB (F9288_05645). Alternatively: L-Aspartate + NAD+ <=> Iminoaspartate + NADH + H+ (R07410, EC 1.4.1.21). Catalysed by aspartate dehydrogenase: F9288_18460. Alternatively: L-Aspartate + NADP+ <=> Iminoaspartate + NADPH + H+ (R07407, EC 1.4.1.21). Catalysed by aspartate dehydrogenase: F9288_18460.
(2) Iminoaspartate => Quinolinate. Quinolinate + 2 H2O + Orthophosphate <=> Iminoaspartate + Glycerone phosphate (R04292, EC 2.5.1.72). Catalysed by quinolinate synthase: nadA (F9288_07555).
(3) Quinolinate => Nicotinate D-ribonucleotide. Nicotinate D-ribonucleotide + Diphosphate + CO2 <=> Quinolinate + 5-Phospho-alpha-D-ribose 1-diphosphate (R03348, EC 2.4.2.19). Catalysed by nicotinate-nucleotide pyrophosphorylase (carboxylating): nadC (F9288_08255).
(4) Nicotinate D-ribonucleotide => Deamino-NAD+. ATP + Nicotinate D-ribonucleotide <=> Diphosphate + Deamino-NAD+ (R03005, EC 2.7.7.18). Catalysed by nicotinate-nucleotide adenylyltransferase: F9288_17720.
(5) Deamino-NAD+ => NAD+. ATP + Deamino-NAD+ + L-Glutamine + H2O <=> AMP + Diphosphate + NAD+ + L-Glutamate (R00257, EC 6.3.5.1). Catalysed by NAD+ synthase (glutamine-hydrolysing): F9288_20445.

Pyrimidine ribonucleotide biosynthesis, UMP => UDP/UTP,CDP/CTP (module M00052, complete in this genome):
(1) UMP <=> UDP. ATP + UMP <=> ADP + UDP (R00158, EC 2.7.4.22). Catalysed by uridylate kinase: F9288_16560.
(2) UDP <=> UTP. ATP + UDP <=> ADP + UTP (R00156, EC 2.7.4.6). Catalysed by nucleoside-diphosphate kinase: ndk (F9288_16010).
(3) UTP => CTP. ATP + UTP + Ammonia <=> ADP + Orthophosphate + CTP (R00571, EC 6.3.4.2). Catalysed by CTP synthase: F9288_11630. Alternatively: ATP + UTP + L-Glutamine + H2O <=> ADP + Orthophosphate + CTP + L-Glutamate (R00573, EC 6.3.4.2). Catalysed by CTP synthase: F9288_11630.
(4) CTP <=> CDP. ATP + CDP <=> ADP + CTP (R00570, EC 2.7.4.6). Catalysed by nucleoside-diphosphate kinase: ndk.

Coenzyme A biosynthesis, pantothenate => CoA (module M00120, complete in this genome):
(1) Pantothenate => D-4'-Phosphopantothenate. ATP + Pantothenate <=> ADP + D-4'-Phosphopantothenate (R03018, EC 2.7.1.33). Catalysed by type III pantothenate kinase: F9288_14505.
(2) D-4'-Phosphopantothenate => (R)-4'-Phosphopantothenoyl-L-cysteine. CTP + D-4'-Phosphopantothenate + L-Cysteine <=> CMP + Diphosphate + (R)-4'-Phosphopantothenoyl-L-cysteine (R04231, EC 6.3.2.5). Catalysed by phosphopantothenoylcysteine decarboxylase / phosphopantothenate---cysteine ligase: coaBC (F9288_10180).
(3) (R)-4'-Phosphopantothenoyl-L-cysteine => Pantetheine 4'-phosphate. (R)-4'-Phosphopantothenoyl-L-cysteine <=> Pantetheine 4'-phosphate + CO2 (R03269, EC 4.1.1.36). Catalysed by phosphopantothenoylcysteine decarboxylase / phosphopantothenate---cysteine ligase: coaBC.
(4) Pantetheine 4'-phosphate => Dephospho-CoA. ATP + Pantetheine 4'-phosphate <=> Diphosphate + Dephospho-CoA (R03035, EC 2.7.7.3). Catalysed by pantetheine-phosphate adenylyltransferase: coaD (F9288_00060).
(5) Dephospho-CoA => CoA. ATP + Dephospho-CoA <=> ADP + CoA (R00130, EC 2.7.1.24). Catalysed by dephospho-CoA kinase: F9288_05230.

Biotin biosynthesis, pimeloyl-ACP/CoA => biotin (module M00123, complete in this genome):
(1) Pimeloyl-[acyl-carrier protein] => 8-Amino-7-oxononanoate. Pimeloyl-[acyl-carrier protein] + L-Alanine <=> 8-Amino-7-oxononanoate + Acyl-carrier protein + CO2 (R10124, EC 2.3.1.47). Catalysed by 8-amino-7-oxononanoate synthase: F9288_05515.
(2) New starting compound: Pimeloyl-CoA => 8-Amino-7-oxononanoate. Pimeloyl-CoA + L-Alanine <=> 8-Amino-7-oxononanoate + CoA + CO2 (R03210, EC 2.3.1.47). Catalysed by 8-amino-7-oxononanoate synthase: F9288_05515.
(3) 8-Amino-7-oxononanoate => 7,8-Diaminononanoate. S-Adenosyl-L-methionine + 8-Amino-7-oxononanoate <=> S-Adenosyl-4-methylthio-2-oxobutanoate + 7,8-Diaminononanoate (R03231, EC 2.6.1.62). Catalysed by adenosylmethionine---8-amino-7-oxononanoate aminotransferase: F9288_05505.
(4) 7,8-Diaminononanoate => Dethiobiotin. ATP + 7,8-Diaminononanoate + CO2 <=> ADP + Orthophosphate + Dethiobiotin (R03182, EC 6.3.3.3). Catalysed by dethiobiotin synthetase: bioD (F9288_05510).
(5) Dethiobiotin => Biotin. Dethiobiotin + Sulfur donor + 2 S-Adenosyl-L-methionine + 2 e- + 2 H+ <=> Biotin + 2 L-Methionine + 2 5'-Deoxyadenosine (R01078, EC 2.8.1.6). Catalysed by biotin synthase: bioB (F9288_17995).

Molybdenum cofactor biosynthesis, GTP => molybdenum cofactor (module M00880, complete in this genome):
(1) GTP => (8S)-3',8-Cyclo-7,8-dihydroguanosine 5'-triphosphate. GTP + S-Adenosyl-L-methionine + Reduced acceptor <=> (8S)-3',8-Cyclo-7,8-dihydroguanosine 5'-triphosphate + 5'-Deoxyadenosine + L-Methionine + Acceptor (R09394, EC 4.1.99.22). Catalysed by GTP 3',8-cyclase: moaA (F9288_14650).
(2) (8S)-3',8-Cyclo-7,8-dihydroguanosine 5'-triphosphate => Precursor Z. (8S)-3',8-Cyclo-7,8-dihydroguanosine 5'-triphosphate + H2O <=> Precursor Z + Diphosphate (R11372, EC 4.6.1.17). Catalysed by cyclic pyranopterin monophosphate synthase: moaC (F9288_17495).
(3) Precursor Z => Molybdopterin. Precursor Z + 2 Thiocarboxy-[sulfur-carrier protein] <=> Molybdopterin + 2 Sulfur-carrier protein (R09395, EC 2.8.1.12). Catalysed by molybdopterin synthase catalytic subunit: F9288_11350.
(4) Molybdopterin => Adenylated molybdopterin. ATP + Molybdopterin <=> Diphosphate + Adenylated molybdopterin (R09726, EC 2.7.7.75). Catalysed by molybdopterin adenylyltransferase: moaB (F9288_11155).
(5) Adenylated molybdopterin => Molybdoenzyme molybdenum cofactor. Adenylated molybdopterin + Molybdate <=> Molybdoenzyme molybdenum cofactor + AMP + H2O (R09735, EC 2.10.1.1). Catalysed by molybdopterin molybdotransferase: F9288_14560.

Adenine ribonucleotide biosynthesis, IMP => ADP,ATP (module M00049, complete in this genome):
(1) IMP => N6-(1,2-Dicarboxyethyl)-AMP. GTP + IMP + L-Aspartate <=> GDP + Orthophosphate + N6-(1,2-Dicarboxyethyl)-AMP (R01135, EC 6.3.4.4). Catalysed by adenylosuccinate synthase: F9288_20655.
(2) N6-(1,2-Dicarboxyethyl)-AMP => AMP. N6-(1,2-Dicarboxyethyl)-AMP <=> Fumarate + AMP (R01083, EC 4.3.2.2). Catalysed by adenylosuccinate lyase: F9288_15080.
(3) AMP => ADP. ATP + AMP <=> 2 ADP (R00127, EC 2.7.4.3). Catalysed by adenylate kinase: F9288_02360.
(4) ADP => ATP. ATP + NDP <=> ADP + Nucleoside triphosphate (R00331, EC 2.7.4.6). Catalysed by nucleoside-diphosphate kinase: ndk.

Lipoic acid biosynthesis, plants and bacteria, octanoyl-ACP => dihydrolipoyl-E2/H (module M00881, complete in this genome):
(1) Octanoyl-[acp] => [Lipoyl-carrier protein E2]-N6-octanoyl-L-lysine. Octanoyl-[acp] + Lipoyl-carrier protein E2 <=> [Lipoyl-carrier protein E2]-N6-octanoyl-L-lysine + Acyl-carrier protein (R12427, EC 2.3.1.181). Catalysed by lipoyl(octanoyl) transferase: lipB (F9288_20905).
(2) [Lipoyl-carrier protein E2]-N6-octanoyl-L-lysine => Enzyme N6-(dihydrolipoyl)lysine. [Lipoyl-carrier protein E2]-N6-octanoyl-L-lysine + [Fe-S] cluster scaffold protein carrying a [4Fe-4S]2+ cluster + 2 S-Adenosyl-L-methionine + 2 Reduced [2Fe-2S] ferredoxin + 8 H+ <=> Enzyme N6-(dihydrolipoyl)lysine + [Fe-S] cluster scaffold protein + 2 Hydrogen sulfide + 4 Fe2+ + 2 L-Methionine + 2 5'-Deoxyadenosine + 2 Oxidized [2Fe-2S] ferredoxin (R12423, EC 2.8.1.8). Catalysed by lipoyl synthase: lipA (F9288_14875).
(3) From the substrate of step 1: Octanoyl-[acp] => [Glycine cleavage system H]-N6-octanoyl-L-lysine. Octanoyl-[acp] + Glycine cleavage system H <=> [Glycine cleavage system H]-N6-octanoyl-L-lysine + Acyl-carrier protein (R12428, EC 2.3.1.181). Catalysed by lipoyl(octanoyl) transferase: lipB.
(4) [Glycine cleavage system H]-N6-octanoyl-L-lysine => Dihydrolipoylprotein. [Glycine cleavage system H]-N6-octanoyl-L-lysine + [Fe-S] cluster scaffold protein carrying a [4Fe-4S]2+ cluster + 2 S-Adenosyl-L-methionine + 2 Reduced [2Fe-2S] ferredoxin + 8 H+ <=> Dihydrolipoylprotein + [Fe-S] cluster scaffold protein + 2 Hydrogen sulfide + 4 Fe2+ + 2 L-Methionine + 2 5'-Deoxyadenosine + 2 Oxidized [2Fe-2S] ferredoxin (R12424, EC 2.8.1.8). Catalysed by lipoyl synthase: lipA.

Glutathione biosynthesis, glutamate => glutathione (module M00118, complete in this genome):
(1) L-Glutamate => gamma-L-Glutamyl-L-cysteine. ATP + L-Glutamate + L-Cysteine <=> ADP + Orthophosphate + gamma-L-Glutamyl-L-cysteine (R00894, EC 6.3.2.2). Catalysed by glutamate---cysteine ligase: F9288_19740.
(2) gamma-L-Glutamyl-L-cysteine => Glutathione. ATP + gamma-L-Glutamyl-L-cysteine + Glycine <=> ADP + Orthophosphate + Glutathione (R00497, EC 6.3.2.3). Catalysed by glutathione synthase: gshB (F9288_05035).

Heme biosynthesis, plants and bacteria, glutamate => heme (module M00121, partly present):
(1) L-Glutamate => L-Glutamyl-tRNA(Glu). tRNA(Glu) + L-Glutamate + ATP <=> L-Glutamyl-tRNA(Glu) + Diphosphate + AMP (R05578, EC 6.1.1.17). Catalysed by glutamyl-tRNA synthetase: F9288_05440, F9288_14545.
(2) L-Glutamyl-tRNA(Glu) => (S)-4-Amino-5-oxopentanoate. Reaction R04109. No gene is listed for this step.
(3) (S)-4-Amino-5-oxopentanoate => 5-Aminolevulinate. 5-Aminolevulinate <=> (S)-4-Amino-5-oxopentanoate (R02272, EC 5.4.3.8). Catalysed by glutamate-1-semialdehyde 2,1-aminomutase: F9288_09680.
(4) 5-Aminolevulinate => Porphobilinogen. Reaction R00036 (hemB), as in step 2 of module M00868.
(5) Porphobilinogen => Hydroxymethylbilane. Reaction R00084 (hemC), as in step 3 of module M00868.
(6) Hydroxymethylbilane => Uroporphyrinogen III. Reaction R03165 (F9288_05575), as in step 4 of module M00868.
(7) Uroporphyrinogen III => Coproporphyrinogen III. Reaction R03197 (F9288_05210), as in step 5 of module M00868.
(8) Coproporphyrinogen III => Protoporphyrinogen IX. Reaction R03220 (hemF), as in step 6 of module M00868. Alternatively: Coproporphyrinogen III + 2 S-Adenosyl-L-methionine <=> Protoporphyrinogen IX + 2 CO2 + 2 L-Methionine + 2 5'-Deoxyadenosine (R06895, EC 1.3.98.3). Catalysed by oxygen-independent coproporphyrinogen III oxidase: F9288_06650.
(9) Protoporphyrinogen IX => Protoporphyrin. Reaction R03222 (F9288_13495), as in step 7 of module M00868. Alternatively: Protoporphyrinogen IX + 3 Acceptor <=> Protoporphyrin + 3 Reduced acceptor (R12605, EC 1.3.99.-). Catalysed by protoporphyrinogen IX oxidase: F9288_05205.
(10) Protoporphyrin => Heme. Reaction R00310 (F9288_02980), as in step 8 of module M00868.

Riboflavin biosynthesis, plants and bacteria, GTP => riboflavin/FMN/FAD (module M00125, partly present):
(1) GTP => 2,5-Diamino-6-(5-phospho-D-ribosylamino)pyrimidin-4(3H)-one. GTP + 4 H2O <=> Formate + 2,5-Diamino-6-(5-phospho-D-ribosylamino)pyrimidin-4(3H)-one + 2 Orthophosphate (R00425, EC 3.5.4.25). Catalysed by GTP cyclohydrolase II: ribA (F9288_05185); 3,4-dihydroxy 2-butanone 4-phosphate synthase / GTP cyclohydrolase II: ribB (F9288_00715), ribB (F9288_05415), F9288_09750, ribB (F9288_18675).
(2) 2,5-Diamino-6-(5-phospho-D-ribosylamino)pyrimidin-4(3H)-one => 5-Amino-6-(5'-phosphoribosylamino)uracil. 2,5-Diamino-6-(5-phospho-D-ribosylamino)pyrimidin-4(3H)-one + H2O <=> 5-Amino-6-(5'-phosphoribosylamino)uracil + Ammonia (R03459, EC 3.5.4.26). Catalysed by diaminohydroxyphosphoribosylaminopyrimidine deaminase / 5-amino-6-(5-phosphoribosylamino)uracil reductase: ribD (F9288_05425).
(3) 5-Amino-6-(5'-phosphoribosylamino)uracil => 5-Amino-6-(5'-phospho-D-ribitylamino)uracil. 5-Amino-6-(5'-phospho-D-ribitylamino)uracil + NADP+ <=> 5-Amino-6-(5'-phosphoribosylamino)uracil + NADPH + H+ (R03458, EC 1.1.1.193). Catalysed by diaminohydroxyphosphoribosylaminopyrimidine deaminase / 5-amino-6-(5-phosphoribosylamino)uracil reductase: ribD.
(4) 5-Amino-6-(5'-phospho-D-ribitylamino)uracil => 5-Amino-6-(1-D-ribitylamino)uracil. Reaction R07280. No gene is listed for this step.
(5) New starting compound: D-Ribulose 5-phosphate => L-3,4-Dihydroxybutan-2-one 4-phosphate. D-Ribulose 5-phosphate <=> L-3,4-Dihydroxybutan-2-one 4-phosphate + Formate (R07281, EC 4.1.99.12). Catalysed by 3,4-dihydroxy 2-butanone 4-phosphate synthase / GTP cyclohydrolase II: ribB, F9288_09750.
(6) 5-Amino-6-(1-D-ribitylamino)uracil + L-3,4-Dihydroxybutan-2-one 4-phosphate => 6,7-Dimethyl-8-(D-ribityl)lumazine. 5-Amino-6-(1-D-ribitylamino)uracil + L-3,4-Dihydroxybutan-2-one 4-phosphate <=> 6,7-Dimethyl-8-(D-ribityl)lumazine + 2 H2O + Orthophosphate (R04457, EC 2.5.1.78). Catalysed by 6,7-dimethyl-8-ribityllumazine synthase: F9288_05410.
(7) 6,7-Dimethyl-8-(D-ribityl)lumazine => Riboflavin. 2 6,7-Dimethyl-8-(D-ribityl)lumazine <=> Riboflavin + 5-Amino-6-(1-D-ribitylamino)uracil (R00066, EC 2.5.1.9). Catalysed by riboflavin synthase: F9288_05420.
(8) Riboflavin => FMN. ATP + Riboflavin <=> ADP + FMN (R00549, EC 2.7.1.26). Catalysed by riboflavin kinase / FMN adenylyltransferase: F9288_15105.
(9) FMN => FAD. ATP + FMN <=> Diphosphate + FAD (R00161, EC 2.7.7.2). Catalysed by riboflavin kinase / FMN adenylyltransferase: F9288_15105.

Pimeloyl-ACP biosynthesis, BioC-BioH pathway, malonyl-ACP => pimeloyl-ACP (module M00572, partly present):
(1) Malonyl-[acyl-carrier protein] => Malonyl-[acp] methyl ester. Reaction R09543. No gene is listed for this step.
(2) Malonyl-[acp] methyl ester => 3-Ketoglutaryl-[acp] methyl ester. Malonyl-[acp] methyl ester + Malonyl-[acyl-carrier protein] <=> 3-Ketoglutaryl-[acp] methyl ester + CO2 + Acyl-carrier protein (R10115, EC 2.3.1.179). Catalysed by 3-oxoacyl-[acyl-carrier-protein] synthase II: fabF (F9288_02240), fabF (F9288_11550).
(3) 3-Ketoglutaryl-[acp] methyl ester => 3-Hydroxyglutaryl-[acp] methyl ester. 3-Ketoglutaryl-[acp] methyl ester + NADPH + H+ <=> 3-Hydroxyglutaryl-[acp] methyl ester + NADP+ (R10116, EC 1.1.1.100). Catalysed by 3-oxoacyl-[acyl-carrier protein] reductase: F9288_03700, F9288_06365, F9288_08660, F9288_10065, fabG (F9288_11535), F9288_16980.
(4) 3-Hydroxyglutaryl-[acp] methyl ester => Enoylglutaryl-[acp] methyl ester. 3-Hydroxyglutaryl-[acp] methyl ester <=> Enoylglutaryl-[acp] methyl ester + H2O (R10117, EC 4.2.1.59). Catalysed by 3-hydroxyacyl-[acyl-carrier-protein] dehydratase: fabZ (F9288_16520).
(5) Enoylglutaryl-[acp] methyl ester => Glutaryl-[acp] methyl ester. Enoylglutaryl-[acp] methyl ester + NADPH + H+ <=> Glutaryl-[acp] methyl ester + NADP+ (R10118, EC 1.3.1.10). Catalysed by enoyl-[acyl-carrier protein] reductase I: fabI (F9288_20635).
(6) Glutaryl-[acp] methyl ester => 3-Ketopimeloyl-[acp] methyl ester. Glutaryl-[acp] methyl ester + Malonyl-[acyl-carrier protein] <=> 3-Ketopimeloyl-[acp] methyl ester + CO2 + Acyl-carrier protein (R10119, EC 2.3.1.179). Catalysed by 3-oxoacyl-[acyl-carrier-protein] synthase II: fabF.
(7) 3-Ketopimeloyl-[acp] methyl ester => 3-Hydroxypimeloyl-[acp] methyl ester. 3-Ketopimeloyl-[acp] methyl ester + NADPH + H+ <=> 3-Hydroxypimeloyl-[acp] methyl ester + NADP+ (R10120, EC 1.1.1.100). Catalysed by 3-oxoacyl-[acyl-carrier protein] reductase: F9288_03700, F9288_06365, F9288_08660, F9288_10065, fabG, F9288_16980.
(8) 3-Hydroxypimeloyl-[acp] methyl ester => Enoylpimeloyl-[acp] methyl ester. 3-Hydroxypimeloyl-[acp] methyl ester <=> Enoylpimeloyl-[acp] methyl ester + H2O (R10121, EC 4.2.1.59). Catalysed by 3-hydroxyacyl-[acyl-carrier-protein] dehydratase: fabZ.
(9) Enoylpimeloyl-[acp] methyl ester => Pimeloyl-[acyl-carrier protein] methyl ester. Enoylpimeloyl-[acp] methyl ester + NADPH + H+ <=> Pimeloyl-[acyl-carrier protein] methyl ester + NADP+ (R10122, EC 1.3.1.10). Catalysed by enoyl-[acyl-carrier protein] reductase I: fabI.
(10) Pimeloyl-[acyl-carrier protein] methyl ester => Pimeloyl-[acyl-carrier protein]. Reaction R09725. No gene is listed for this step.

Ubiquinone biosynthesis, prokaryotes, chorismate (+ polyprenyl-PP) => ubiquinol (module M00117, partly present):
(1) Chorismate <=> 4-Hydroxybenzoate. Reaction R01302. No gene is listed for this step.
(2) 4-Hydroxybenzoate + all-trans-Polyprenyl diphosphate => 4-Hydroxy-3-polyprenylbenzoate. all-trans-Polyprenyl diphosphate + 4-Hydroxybenzoate <=> 4-Hydroxy-3-polyprenylbenzoate + Diphosphate (R05000, EC 2.5.1.39). Catalysed by 4-hydroxybenzoate polyprenyltransferase: F9288_19765.
(3) 4-Hydroxy-3-polyprenylbenzoate => 2-Polyprenylphenol. 2-Polyprenylphenol + CO2 <=> 4-Hydroxy-3-polyprenylbenzoate (R04985, EC 4.1.1.98). Catalysed by flavin prenyltransferase: F9288_13535.
(4) 2-Polyprenylphenol => 2-Polyprenyl-6-hydroxyphenol. Reaction R08768. No gene is listed for this step.
(5) 2-Polyprenyl-6-hydroxyphenol => 2-Polyprenyl-6-methoxyphenol. 2-Polyprenyl-6-hydroxyphenol + S-Adenosyl-L-methionine <=> 2-Polyprenyl-6-methoxyphenol + S-Adenosyl-L-homocysteine (R08769, EC 2.1.1.222). Catalysed by 2-polyprenyl-6-hydroxyphenyl methylase / 3-demethylubiquinone-9 3-methyltransferase: ubiG (F9288_03885).
(6) 2-Polyprenyl-6-methoxyphenol => 2-Methoxy-6-all-trans-polyprenyl-1,4-benzoquinol. 2-Polyprenyl-6-methoxyphenol + Oxygen <=> 2-Methoxy-6-all-trans-polyprenyl-1,4-benzoquinol + H2O (R12658, EC 1.14.13.-). Catalysed by 2-octaprenyl-6-methoxyphenol hydroxylase: F9288_05090.
(7) 2-Methoxy-6-all-trans-polyprenyl-1,4-benzoquinol => 5-Methoxy-2-methyl-3-(all-trans-polyprenyl)benzene-1,4-diol. S-Adenosyl-L-methionine + 2-Methoxy-6-all-trans-polyprenyl-1,4-benzoquinol <=> S-Adenosyl-L-homocysteine + 5-Methoxy-2-methyl-3-(all-trans-polyprenyl)benzene-1,4-diol (R09737, EC 2.1.1.201). Catalysed by demethylmenaquinone methyltransferase / 2-methoxy-6-polyprenyl-1,4-benzoquinol methylase: F9288_10195.
(8) 5-Methoxy-2-methyl-3-(all-trans-polyprenyl)benzene-1,4-diol => 3-Demethylubiquinol. 5-Methoxy-2-methyl-3-(all-trans-polyprenyl)benzene-1,4-diol + Reduced acceptor + Oxygen <=> 3-Demethylubiquinol + Acceptor + H2O (R12067, EC 1.14.99.60). Catalysed by 3-demethoxyubiquinol 3-hydroxylase: F9288_17690.
(9) 3-Demethylubiquinol => Ubiquinol. S-Adenosyl-L-methionine + 3-Demethylubiquinol <=> S-Adenosyl-L-homocysteine + Ubiquinol (R12657, EC 2.1.1.64). Catalysed by 2-polyprenyl-6-hydroxyphenyl methylase / 3-demethylubiquinone-9 3-methyltransferase: ubiG.

Siroheme biosynthesis, glutamyl-tRNA => siroheme (module M00846, partly present):
(1) L-Glutamyl-tRNA(Glu) => (S)-4-Amino-5-oxopentanoate. Reaction R04109. No gene is listed for this step.
(2) (S)-4-Amino-5-oxopentanoate => 5-Aminolevulinate. Reaction R02272 (F9288_09680), as in step 3 of module M00121.
(3) 5-Aminolevulinate => Porphobilinogen. Reaction R00036 (hemB), as in step 2 of module M00868.
(4) Porphobilinogen => Hydroxymethylbilane. Reaction R00084 (hemC), as in step 3 of module M00868.
(5) Hydroxymethylbilane => Uroporphyrinogen III. Reaction R03165 (F9288_05575), as in step 4 of module M00868.
(6) Uroporphyrinogen III => Precorrin 2. 2 S-Adenosyl-L-methionine + Uroporphyrinogen III <=> 2 S-Adenosyl-L-homocysteine + Precorrin 2 (R03194, EC 2.1.1.107). Catalysed by uroporphyrin-III C-methyltransferase / precorrin-2 dehydrogenase / sirohydrochlorin ferrochelatase: F9288_05545; uroporphyrin-III C-methyltransferase: cobA (F9288_08200).
(7) Precorrin 2 => Sirohydrochlorin. Precorrin 2 + NAD+ <=> Sirohydrochlorin + NADH + H+ (R03947, EC 1.3.1.76). Catalysed by uroporphyrin-III C-methyltransferase / precorrin-2 dehydrogenase / sirohydrochlorin ferrochelatase: F9288_05545.
(8) Sirohydrochlorin => Siroheme. Siroheme + 2 H+ <=> Fe2+ + Sirohydrochlorin (R02864, EC 4.99.1.4). Catalysed by uroporphyrin-III C-methyltransferase / precorrin-2 dehydrogenase / sirohydrochlorin ferrochelatase: F9288_05545.

Tetrahydrofolate biosynthesis, mediated by ribA and trpF, GTP => THF (module M00840, partly present):
(1) GTP => 2,5-Diamino-6-(5-phospho-D-ribosylamino)pyrimidin-4(3H)-one. Reaction R00425 (ribA, ribB, F9288_09750), as in step 1 of module M00125.
(2) 2,5-Diamino-6-(5-phospho-D-ribosylamino)pyrimidin-4(3H)-one => Dihydroneopterin phosphate. Reaction R11072. No gene is listed for this step.
